RA7 (SystemsBioinformatics/pub-data): genome-scale metabolic model of Pseudomonas putida KT2440
File RA7.mat in the GitHub repository SystemsBioinformatics/pub-data.
Generated by homology with MetaCyc database

The model has 1463 reactions, 1722 metabolites and 1652 genes. Metabolites by compartment: system 1722.

Subsystems (reactions, genes):
- Reactions with no subsystem: 483, 692
- palmitate biosynthesis II (bacteria and plants): 21, 7
- tRNA charging: 20, 21
- palmitate biosynthesis I (animals and fungi): 14, 5
- Bifidobacterium shunt: 12, 15
- mixed acid fermentation: 12, 18
- heterolactic fermentation: 11, 18
- cob(II)yrinate a,c-diamide biosynthesis II (late cobalt incorporation): 11, 10
- gluconeogenesis I: 10, 12
- folate transformations II: 10, 13
- TCA cycle IV (2-oxoglutarate decarboxylase): 10, 15
- purine nucleobases degradation II (anaerobic): 9, 15
- glycolysis I (from glucose 6-phosphate): 9, 12
- formaldehyde assimilation III (dihydroxyacetone cycle): 9, 9
- flavin biosynthesis I (bacteria and plants): 9, 10
- N10-formyl-tetrahydrofolate biosynthesis: 9, 13
- phenylacetate degradation I (aerobic): 9, 12
- detoxification of reactive carbonyls in chloroplasts: 9, 7
- TCA cycle I (prokaryotic): 9, 17
- TCA cycle III (animals): 9, 15
- partial TCA cycle (obligate autotrophs): 9, 15
- TCA cycle V (2-oxoglutarate:ferredoxin oxidoreductase): 9, 13
- glycolysis II (from fructose 6-phosphate): 8, 10
- gluconeogenesis III: 8, 11
- folate transformations I: 8, 13
- anhydromuropeptides recycling: 8, 9
- methylaspartate cycle: 8, 12
- TCA cycle VII (acetate-producers): 8, 15
- Rubisco shunt: 8, 8
- methylerythritol phosphate pathway I: 8, 7
- UDP-N-acetylmuramoyl-pentapeptide biosynthesis I (meso-diaminopimelate containing): 8, 10
- gluconeogenesis II (Methanobacterium thermoautotrophicum): 8, 11
- nicotine degradation II (pyrrolidine pathway): 8, 15
- reductive TCA cycle I: 8, 12
- L-lysine biosynthesis I: 8, 14
- glycolysis III (from glucose): 7, 10
- superpathway of glucose and xylose degradation: 7, 10
- Calvin-Benson-Bassham cycle: 7, 6
- glycolysis IV (plant cytosol): 7, 9
- flavin biosynthesis III (fungi): 7, 9
- 3-hydroxypropanoate/4-hydroxybutanate cycle: 7, 11
- superpathway of pyrimidine deoxyribonucleotides de novo biosynthesis (E. coli): 7, 5
- TCA cycle II (plants and fungi): 7, 13
- ethylene biosynthesis V (engineered): 7, 8
- methylerythritol phosphate pathway II: 7, 6
- pyridoxal 5'-phosphate biosynthesis I: 7, 7
- 8-amino-7-oxononanoate biosynthesis I: 7, 6
- L-lysine biosynthesis VI: 7, 12
- palmitoleate biosynthesis I (from (5Z)-dodec-5-enoate): 7, 5
- glycerol degradation to butanol: 6, 8
- molybdenum cofactor biosynthesis: 6, 9
- L-leucine degradation I: 6, 12
- L-histidine biosynthesis: 6, 6
- L-arginine biosynthesis II (acetyl cycle): 6, 10
- type I lipoteichoic acid biosynthesis (S. aureus): 6, 7
- pyrimidine deoxyribonucleotides de novo biosynthesis I: 6, 4
- inosine-5'-phosphate biosynthesis I: 6, 5
- L-tryptophan biosynthesis: 6, 7
- lipid IVA biosynthesis: 6, 6
- glyoxylate cycle: 6, 7
- L-glutamine biosynthesis III: 6, 7
- TCA cycle VIII (helicobacter): 6, 10
- fatty acid salvage: 6, 6
- UMP biosynthesis I: 6, 8
- nicotinate degradation I: 6, 10
- NAD biosynthesis I (from aspartate): 6, 5
- formaldehyde assimilation I (serine pathway): 6, 8
- UDP-N-acetylmuramoyl-pentapeptide biosynthesis II (lysine-containing): 6, 8
- adenosylcobalamin biosynthesis from cobyrinate a,c-diamide II: 6, 6
- ubiquinol-8 biosynthesis (prokaryotic): 6, 5
- L-lysine biosynthesis II: 6, 11
- glycine betaine degradation I: 5, 14
- 1-butanol autotrophic biosynthesis (engineered): 5, 7
- L-glutamate degradation V (via hydroxyglutarate): 5, 7
- pyruvate fermentation to butanol I: 5, 7
- (5Z)-dodec-5-enoate biosynthesis I: 5, 5
- 2-methylcitrate cycle I: 5, 8
- norspermidine biosynthesis: 5, 7
- purine ribonucleosides degradation: 5, 2
- L-arginine biosynthesis III (via N-acetyl-L-citrulline): 5, 8
- UDP-N-acetyl-D-glucosamine biosynthesis I: 5, 5
- L-arginine degradation II (AST pathway): 5, 7
- pyrimidine deoxyribonucleotides de novo biosynthesis III: 5, 3
- inosine-5'-phosphate biosynthesis III: 5, 5
- cob(II)yrinate a,c-diamide biosynthesis I (early cobalt insertion): 5, 4
- ppGpp biosynthesis: 5, 3
- L-isoleucine biosynthesis I (from threonine): 5, 9
- L-lysine fermentation to acetate and butanoate: 5, 7
- pentose phosphate pathway (non-oxidative branch): 5, 4
- formaldehyde assimilation II (RuMP Cycle): 5, 4
- peptidoglycan maturation (meso-diaminopimelate containing): 5, 4
- L-histidine degradation II: 5, 5
- flavin biosynthesis II (archaea): 5, 8
- thiazole biosynthesis I (facultative anaerobic bacteria): 5, 5
- glycolysis V (Pyrococcus): 5, 7
- 3-hydroxypropanoate cycle: 5, 7
- tetrapyrrole biosynthesis I (from glutamate): 5, 6
- gallate degradation II: 5, 7
- reductive TCA cycle II: 5, 9
- adenosylcobalamin biosynthesis from cobyrinate a,c-diamide I: 5, 5
- superpathway of 5-aminoimidazole ribonucleotide biosynthesis: 5, 5
- 5-aminoimidazole ribonucleotide biosynthesis II: 5, 5
- UMP biosynthesis II: 5, 7
- UMP biosynthesis III: 5, 7
- L-arginine biosynthesis IV (archaebacteria): 5, 7
- L-lysine biosynthesis III: 5, 9
- octanoyl-[acyl-carrier protein] biosynthesis (mitochondria, yeast): 5, 7
- 5-aminoimidazole ribonucleotide biosynthesis I: 5, 5
- sucrose biosynthesis I (from photosynthesis): 4, 6
- (R)- and (S)-3-hydroxybutanoate biosynthesis (engineered): 4, 5
- pyruvate fermentation to hexanol (engineered): 4, 5
- pyruvate fermentation to butanoate: 4, 6
- L-proline biosynthesis III: 4, 5
- L-citrulline biosynthesis: 4, 6
- L-proline biosynthesis II (from arginine): 4, 6
- (5Z)-dodec-5-enoate biosynthesis II: 4, 5
- 2-methylcitrate cycle II: 4, 7
- catechol degradation to beta-ketoadipate: 4, 6
- chorismate biosynthesis from 3-dehydroquinate: 4, 7
- UDP-N-acetyl-D-galactosamine biosynthesis II: 4, 5
- bile acids degradation: 4, 1
- siroheme biosynthesis: 4, 2
- fatty acid beta-oxidation VI (peroxisome): 4, 3
- pyrimidine deoxyribonucleotides biosynthesis from CTP: 4, 3
- pyrimidine deoxyribonucleotides de novo biosynthesis IV: 4, 3
- 4-amino-2-methyl-5-diphosphomethylpyrimidine biosynthesis (yeast): 4, 4
- inosine-5'-phosphate biosynthesis II: 4, 3
- reductive acetyl coenzyme A pathway I (homoacetogenic bacteria): 4, 4
- queuosine biosynthesis: 4, 4
- anaerobic energy metabolism (invertebrates, cytosol): 4, 7
- C4 photosynthetic carbon assimilation cycle, PEPCK type: 4, 5
- superpathway of fermentation (Chlamydomonas reinhardtii): 4, 6
- gallate degradation III (anaerobic): 4, 4
- methymycin, neomethymycin and novamethymycin biosynthesis: 4, 1
- gallate degradation I: 4, 5
- L-isoleucine biosynthesis II: 4, 7
- thiazole biosynthesis II (aerobic bacteria): 4, 5
- NAD/NADP-NADH/NADPH mitochondrial interconversion (yeast): 4, 4
- CDP-diacylglycerol biosynthesis II: 4, 4
- CDP-diacylglycerol biosynthesis III: 4, 4
- CDP-diacylglycerol biosynthesis I: 4, 4
- ketogluconate metabolism: 4, 4
- guanosine ribonucleotides de novo biosynthesis: 4, 4
- L-tyrosine degradation I: 4, 5
- alginate biosynthesis II (bacterial): 4, 3
- glyoxylate assimilation: 4, 6
- C4 photosynthetic carbon assimilation cycle, NAD-ME type: 4, 5
- L-lysine degradation V: 4, 10
- NAD/NADP-NADH/NADPH cytosolic interconversion (yeast): 4, 6
- incomplete reductive TCA cycle: 4, 8
- trans-4-hydroxy-L-proline degradation II: 4, 5
- methylgallate degradation: 4, 5
- protocatechuate degradation I (meta-cleavage pathway): 4, 5
- glycolate and glyoxylate degradation I: 4, 7
- pyrimidine deoxyribonucleotides de novo biosynthesis II: 4, 4
- anaerobic energy metabolism (invertebrates, mitochondrial): 4, 8
- Entner-Doudoroff pathway III (semi-phosphorylative): 4, 5
- photosynthetic 3-hydroxybutanoate biosynthesis (engineered): 4, 6
- nitrate reduction VI (assimilatory): 4, 6
- adenosylcobalamin salvage from cobinamide II: 4, 4
- adenosylcobalamin salvage from cobinamide I: 4, 3
- L-valine degradation I: 4, 8
- L-arginine biosynthesis I (via L-ornithine): 4, 6
- dTDP-L-rhamnose biosynthesis I: 4, 5
- Lipid A-core biosynthesis: 4, 4
- ADP-L-glycero-beta-D-manno-heptose biosynthesis: 4, 3
- L-ascorbate biosynthesis I (L-galactose pathway): 4, 5
- nicotine degradation III (VPP pathway): 4, 4
- sucrose biosynthesis II: 4, 6
- GDP-mannose biosynthesis: 4, 6
- oleate biosynthesis IV (anaerobic): 4, 3
- coenzyme A biosynthesis I (prokaryotic): 4, 3
- cis-vaccenate biosynthesis: 4, 5
- adenosine ribonucleotides de novo biosynthesis: 4, 9
- purine nucleobases degradation I (anaerobic): 4, 7
- L-histidine degradation III: 4, 5
- CMP-3-deoxy-D-manno-octulosonate biosynthesis: 3, 5
- poly(glycerol phosphate) wall teichoic acid biosynthesis: 3, 3
- crotonate fermentation (to acetate and cyclohexane carboxylate): 3, 5
- methyl tert-butyl ether degradation: 3, 5
- glutaryl-CoA degradation: 3, 5
- pyruvate fermentation to butanol II (engineered): 3, 5
- L-Ndelta-acetylornithine biosynthesis: 3, 4
- L-ornithine biosynthesis II: 3, 4
- protocatechuate degradation II (ortho-cleavage pathway): 3, 5
- L-serine biosynthesis: 3, 3
- L-methionine biosynthesis I: 3, 3
- nucleoside and nucleotide degradation (archaea): 3, 1
- guanosine nucleotides degradation III: 3, 3
- phosphopantothenate biosynthesis I: 3, 3
- L-ornithine biosynthesis I: 3, 6
- L-glutamate degradation IV: 3, 4
- L-methionine biosynthesis II: 3, 3
- S-adenosyl-L-methionine cycle II: 3, 3
- caffeine degradation III (bacteria, via demethylation): 3, 2
- photorespiration: 3, 7
- tetrahydrofolate biosynthesis: 3, 4
- methyl ketone biosynthesis (engineered): 3, 2
- fatty acid beta-oxidation II (peroxisome): 3, 2
- pyrimidine deoxyribonucleotide phosphorylation: 3, 2
- pyridoxal 5'-phosphate salvage II (plants): 3, 2
- pyridoxal 5'-phosphate salvage I: 3, 2
- ectoine degradation: 3, 4
- pyoverdine I biosynthesis: 3, 7
- ectoine biosynthesis: 3, 5
- superpathway of heme b biosynthesis from uroporphyrinogen-III: 3, 4
- heme b biosynthesis II (anaerobic): 3, 4
- heme b biosynthesis I (aerobic): 3, 4
- L-isoleucine biosynthesis IV: 3, 9
- L-leucine biosynthesis: 3, 4
- factor 430 biosynthesis: 3, 2
- glyphosate degradation III: 3, 3
- aminomethylphosphonate degradation: 3, 3
- C4 photosynthetic carbon assimilation cycle, NADP-ME type: 3, 3
- poly(3-O-beta-D-glucopyranosyl-N-acetylgalactosamine 1-phosphate) wall teichoic acid biosynthesis: 3, 3
- acrylate degradation: 3, 3
- adenine and adenosine salvage III: 3, 2
- L-threonine degradation I: 3, 4
- acetylene degradation: 3, 4
- pyruvate fermentation to acetate II: 3, 4
- D-glucarate degradation II: 3, 4
- D-glucarate degradation I: 3, 4
- acetyl-CoA fermentation to butanoate II: 3, 5
- itaconate biosynthesis: 3, 6
- L-isoleucine biosynthesis III: 3, 6
- chitin degradation to ethanol: 3, 6
- ethanol degradation IV: 3, 7
- ethanol degradation II: 3, 8
- L-lysine biosynthesis V: 3, 9
- adenosine nucleotides degradation II: 3, 3
- nicotine degradation I (pyridine pathway): 3, 7
- aerobic respiration I (cytochrome c): 3, 22
- aerobic respiration II (cytochrome c) (yeast): 3, 7
- NAD salvage pathway I: 3, 3
- pyridine nucleotide cycling (plants): 3, 3
- NAD/NADH phosphorylation and dephosphorylation: 3, 18
- glucose and glucose-1-phosphate degradation: 3, 4
- glucose degradation (oxidative): 3, 8
- L-ascorbate biosynthesis VI (engineered pathway): 3, 9
- alkane oxidation: 3, 2
- L-valine biosynthesis: 3, 6
- pyruvate fermentation to isobutanol (engineered): 3, 6
- pentose phosphate pathway (partial): 3, 2
- quinate degradation II: 3, 5
- quinate degradation I: 3, 5
- L-phenylalanine biosynthesis I: 3, 3
- L-phenylalanine biosynthesis III (cytosolic, plants): 3, 4
- narbomycin, pikromycin and novapikromycin biosynthesis: 3, 1
- L-lysine degradation II (L-pipecolate pathway): 3, 9
- 6-hydroxymethyl-dihydropterin diphosphate biosynthesis I: 3, 4
- preQ0 biosynthesis: 3, 4
- superpathway of nicotine biosynthesis: 3, 3
- nicotine biosynthesis: 3, 3
- NAD biosynthesis from 2-amino-3-carboxymuconate semialdehyde: 3, 3
- bacilysin biosynthesis: 3, 2
- syringate degradation: 3, 4
- Entner-Doudoroff pathway II (non-phosphorylative): 3, 5
- D-galactarate degradation I: 3, 5
- D-galactarate degradation II: 3, 5
- L-selenocysteine biosynthesis I (bacteria): 3, 3
- L-isoleucine degradation I: 3, 5
- NAD salvage pathway II: 3, 3
- D-glucuronate degradation II: 3, 4
- D-galacturonate degradation II: 3, 4
- putrescine degradation II: 3, 16
- pyruvate decarboxylation to acetyl CoA: 3, 5
- reactive oxygen species degradation: 3, 6
- thiamine salvage IV (yeast): 3, 2
- thiamine formation from pyrithiamine and oxythiamine (yeast): 3, 2
- jasmonic acid biosynthesis: 3, 1
- spermidine biosynthesis II: 3, 4
- purine deoxyribonucleosides salvage: 3, 2
- sucrose degradation II (sucrose synthase): 3, 5
- glycogen degradation I: 3, 4
- 1,3-propanediol biosynthesis (engineered): 3, 4
- stellatic acid biosynthesis: 3, 1
- urea cycle: 3, 4
- coenzyme A biosynthesis II (eukaryotic): 3, 3
- fatty acid biosynthesis initiation I: 3, 4
- biotin-carboxyl carrier protein assembly: 3, 4
- 3,8-divinyl-chlorophyllide a biosynthesis I (aerobic, light-dependent): 3, 3
- 3,8-divinyl-chlorophyllide a biosynthesis III (aerobic, light independent): 3, 3
- 3,8-divinyl-chlorophyllide a biosynthesis II (anaerobic): 3, 3
- L-proline biosynthesis I: 3, 3
- L-histidine degradation VI: 3, 3
- L-histidine degradation I: 3, 3
- glycine cleavage: 3, 5
- androstenedione degradation: 3, 7
- sulfate reduction II (assimilatory): 3, 4
- 2-oxoglutarate decarboxylation to succinyl-CoA: 3, 4
- 6-hydroxymethyl-dihydropterin diphosphate biosynthesis III (Chlamydia): 3, 5
- benzoyl-CoA degradation I (aerobic): 3, 4
- ubiquinol-8 biosynthesis (eukaryotic): 3, 3
- UTP and CTP de novo biosynthesis: 3, 3
- biotin biosynthesis from 8-amino-7-oxononanoate II: 3, 3
- cardiolipin biosynthesis III: 3, 3
- cardiolipin biosynthesis I: 3, 5
- dTDP-L-daunosamine biosynthesis: 3, 4
- dTDP-4-O-demethyl-beta-L-noviose biosynthesis: 3, 4
- spermine and spermidine degradation I: 3, 2
- L-serine degradation: 2, 5
- flavin biosynthesis IV (mammalian): 2, 1
- 5,6-dimethylbenzimidazole biosynthesis I (aerobic): 2, 2
- CMP-8-amino-3,8-dideoxy-D-manno-octulosonate biosynthesis: 2, 4
- 8-amino-7-oxononanoate biosynthesis III: 2, 2
- manganese oxidation II: 2, 3
- shikimate degradation II: 2, 2
- 2-methylpropene degradation: 2, 4
- L-arginine degradation I (arginase pathway): 2, 3
- L-ornithine degradation II (Stickland reaction): 2, 3
- L-arginine degradation VI (arginase 2 pathway): 2, 3
- N6-L-threonylcarbamoyladenosine37-modified tRNA biosynthesis: 2, 4
- L-tryptophan degradation X (mammalian, via tryptamine): 2, 2
- L-methionine biosynthesis III: 2, 2
- L-methionine salvage from L-homocysteine: 2, 4
- ketogenesis: 2, 5
- 3-oxoadipate degradation: 2, 4
- 4-aminobutanoate degradation IV: 2, 2
- GABA shunt: 2, 3
- 4-aminobutanoate degradation I: 2, 3
- UDP-N-acetyl-D-glucosamine biosynthesis II: 2, 2
- fatty acid beta-oxidation V (unsaturated, odd number, di-isomerase-dependent): 2, 2
- 4-nitrophenol degradation I: 2, 2
- L-arginine degradation IX (arginine:pyruvate transaminase pathway): 2, 3
- L-arginine degradation VIII (arginine oxidase pathway): 2, 3
- trans-zeatin biosynthesis: 2, 1
- cis-genanyl-CoA degradation: 2, 4
- fatty acid beta-oxidation (peroxisome, yeast): 2, 2
- formate assimilation into 5,10-methylenetetrahydrofolate: 2, 2
- beta-alanine biosynthesis II: 2, 5
- echinenone and zeaxanthin biosynthesis (Synechocystis): 2, 1
- astaxanthin biosynthesis (bacteria, fungi, algae): 2, 1
- zeaxanthin biosynthesis: 2, 1
- L-alanine degradation I: 2, 5
- 3-methylbutanol biosynthesis (engineered): 2, 2
- oxidized GTP and dGTP detoxification: 2, 1
- adenine and adenosine salvage I: 2, 2
- proline to cytochrome bo oxidase electron transfer: 2, 5
- poly(ribitol phosphate) wall teichoic acid biosynthesis I (B. subtilis): 2, 2
- poly(ribitol phosphate) wall teichoic acid biosynthesis II (S. aureus): 2, 2
- putrescine biosynthesis II: 2, 3
- L-arginine degradation IV (arginine decarboxylase/agmatine deiminase pathway): 2, 3
- 5-(carboxymethoxy)uridine biosynthesis: 2, 2
- vanillin and vanillate degradation I: 2, 2
- adenine and adenosine salvage V: 2, 2
- noradrenaline and adrenaline degradation: 2, 1
- L-cysteine biosynthesis III (from L-homocysteine): 2, 2
- L-methionine degradation II: 2, 2
- hypoglycin biosynthesis: 2, 3
- methanogenesis from acetate: 2, 2
- pyruvate fermentation to acetate IV: 2, 2
- acetate formation from acetyl-CoA I: 2, 2
- ethylmalonyl-CoA pathway: 2, 4
- ketolysis: 2, 5
- guaiacylglycerol-beta-guaiacyl ether degradation: 2, 1
- choline degradation I: 2, 4
- glycine betaine biosynthesis I (Gram-negative bacteria): 2, 4
- ethanol degradation III: 2, 6
- CMP phosphorylation: 2, 2
- L-proline betaine degradation: 2, 5
- S-methyl-5-thio-alpha-D-ribose 1-phosphate degradation: 2, 4
- benzoate degradation I (aerobic): 2, 4
- aerobic respiration III (alternative oxidase pathway): 2, 19
- Fe(II) oxidation: 2, 19
- NADH to cytochrome bo oxidase electron transfer I: 2, 20
- NADH to cytochrome bd oxidase electron transfer I: 2, 18
- glycerol-3-phosphate to cytochrome bo oxidase electron transfer: 2, 5
- NADH to cytochrome bo oxidase electron transfer II: 2, 5
- succinate to cytochrome bo oxidase electron transfer: 2, 7
- succinate to cytochrome bd oxidase electron transfer: 2, 5
- NADH to cytochrome bd oxidase electron transfer II: 2, 3
- nitroglycerin degradation: 2, 1
- shikimate degradation I: 2, 2
- N-acetylglutaminylglutamine amide biosynthesis: 2, 2
- L-lysine degradation XI (mammalian): 2, 8
- 2-aminoethylphosphonate degradation I: 2, 2
- glutaminyl-tRNAgln biosynthesis via transamidation: 2, 4
- L-tyrosine biosynthesis I: 2, 3
- 4-hydroxybenzoate biosynthesis I (eukaryotes): 2, 5
- dimethyl sulfide degradation II (oxidation): 2, 3
- NAD phosphorylation and dephosphorylation: 2, 3
- NAD phosphorylation and transhydrogenation: 2, 3
- L-citrulline degradation: 2, 3
- thymine degradation: 2, 3
- nicotine degradation IV: 2, 9
- CO2 fixation into oxaloacetate (anaplerotic): 2, 2
- N-end rule pathway II (prokaryotic): 2, 1
- octane oxidation: 2, 2
- zwittermicin A biosynthesis: 2, 2
- 6-hydroxymethyl-dihydropterin diphosphate biosynthesis IV (Plasmodium): 2, 3
- tetrahydromonapterin biosynthesis: 2, 3
- pyruvate fermentation to (R)-acetoin I: 2, 5
- Methanobacterium thermoautotrophicum biosynthetic metabolism: 2, 3
- gentisate degradation I: 2, 3
- 5-nitroanthranilate degradation: 2, 3
- pyrimidine ribonucleosides salvage III: 2, 2
- di-trans,poly-cis-undecaprenyl phosphate biosynthesis: 2, 2
- teichuronic acid biosynthesis (B. subtilis 168): 2, 2
- GDP-6-deoxy-D-talose biosynthesis: 2, 2
- L-phenylalanine degradation II (anaerobic): 2, 4
- L-selenocysteine biosynthesis II (archaea and eukaryotes): 2, 2
- fermentation to 2-methylbutanoate: 2, 2
- 4-aminobenzoate biosynthesis: 2, 2
- 4-aminobutanoate degradation III: 2, 3
- heme degradation III: 2, 1
- pyruvate fermentation to acetate V: 2, 4
- L-methionine degradation I (to L-homocysteine): 2, 2
- nitrate reduction V (assimilatory): 2, 4
- superpathway of glyoxylate cycle and fatty acid degradation: 2, 4
- pyruvate fermentation to propanoate I: 2, 4
- diacylglycerol and triacylglycerol biosynthesis: 2, 2
- L-cysteine biosynthesis I: 2, 4
- homocysteine and cysteine interconversion: 2, 2
- seleno-amino acid biosynthesis: 2, 3
- docosahexaenoate biosynthesis III (6-desaturase, mammals): 2, 1
- (4Z,7Z,10Z,13Z,16Z)-docosa-4,7,10,13,16-pentaenoate biosynthesis (6-desaturase): 2, 1
- superoxide radicals degradation: 2, 5
- hydroxymethylpyrimidine salvage: 2, 1
- unsaturated, even numbered fatty acid beta-oxidation: 2, 2
- fatty acid beta-oxidation I: 2, 1
- propanoyl-CoA degradation II: 2, 2
- grixazone biosynthesis: 2, 3
- L-homoserine biosynthesis: 2, 3
- ubiquinol-9 biosynthesis (prokaryotic): 2, 2
- ubiquinol-9 biosynthesis (eukaryotic): 2, 2
- toluene degradation to benzoyl-CoA (anaerobic): 2, 2
- indole-3-acetate biosynthesis II: 2, 2
- phytate degradation I: 2, 2
- 10,13-epoxy-11-methyl-octadecadienoate biosynthesis: 2, 3
- creatinine degradation I: 2, 5
- glycine betaine degradation II (mammalian): 2, 5
- putrescine degradation I: 2, 4
- crotonyl-CoA/ethylmalonyl-CoA/hydroxybutyryl-CoA cycle (engineered): 2, 2
- L-arabinose degradation IV: 2, 4
- xylose degradation IV: 2, 4
- glycolate and glyoxylate degradation II: 2, 4
- starch biosynthesis: 2, 4
- sucrose degradation IV (sucrose phosphorylase): 2, 4
- UDP-alpha-D-glucose biosynthesis I: 2, 3
- trehalose degradation V: 2, 3
- GDP-glucose biosynthesis: 2, 3
- peptidoglycan biosynthesis I (meso-diaminopimelate containing): 2, 2
- 1,5-anhydrofructose degradation: 2, 4
- formaldehyde oxidation I: 2, 5
- sucrose degradation III (sucrose invertase): 2, 3
- fatty acid elongation -- saturated: 2, 5
- Kdo transfer to lipid IVA I: 2, 1
- methyl phomopsenoate biosynthesis: 2, 1
- thiamine diphosphate biosynthesis II (Bacillus): 2, 2
- thiamine salvage II: 2, 2
- lyngbyatoxin biosynthesis: 2, 1
- 2-oxoisovalerate decarboxylation to isobutanoyl-CoA: 2, 3
- ethylene biosynthesis III (microbes): 2, 3
- S-methyl-5-thio-alpha-D-ribose 1-phosphate degradation II: 2, 2
- ribose degradation: 2, 2
- nitric oxide biosynthesis II (mammals): 2, 2
- juvenile hormone III biosynthesis I: 2, 2
- N-end rule pathway I (prokaryotic): 2, 1
- L-homomethionine biosynthesis: 2, 2
- lipoate biosynthesis and incorporation I: 2, 2
- propene degradation: 2, 1
- trans, trans-farnesyl diphosphate biosynthesis: 2, 1
- all-trans-farnesol biosynthesis: 2, 1
- bisabolene biosynthesis (engineered): 2, 1
- ferrichrome A biosynthesis: 2, 2
- putrescine degradation V: 2, 8
- 4-amino-2-methyl-5-diphosphomethylpyrimidine biosynthesis: 2, 2